Phospholipid Biosynthesis CL(10:0/18:1(9Z)/10:0/18:1(9Z)) (SMP0561038)

Organism: Vibrio fluvialis I21563
Category: Metabolite Pathway / Metabolic
Propagated by homology from SMP0001771

Summary
Phospholipids are membrane components in E. coli. The major phospholipids of E. coli are phosphatidylethanolamine, phosphatidylglycerol, and cardiolipin. All phospholipids contain sn-glycerol-3-phosphate esterified with fatty acids at the sn-1 and sn-2 positions. The reaction starts from a glycerone phosphate (dihydroxyacetone phosphate) produced in glycolysis. The glycerone phosphate is transformed into an sn-glycerol 3-phosphate (glycerol 3 phosphate) by NADPH-driven glycerol-3-phosphate dehydrogenase. sn-Glycerol 3-phosphate is transformed to a 1-acyl-sn-glycerol 3-phosphate (lysophosphatidic acid). This can be achieved by an sn-glycerol-3-phosphate acyltransferase that interacts either with a long-chain acyl-CoA or with an acyl-[acp]. The 1-acyl-sn-glycerol 3-phosphate is transformed into a 1,2-diacyl-sn-glycerol 3-phosphate (phosphatidic acid) through a 1-acylglycerol-3-phosphate O-acyltransferase. This compound is then converted into a CPD-diacylglycerol through a CTP phosphatidate cytididyltransferase. CPD-diacylglycerol can be transformed either into an L-1-phosphatidylserine or an L-1-phosphatidylglycerol-phosphate through a phosphatidylserine synthase or a phosphatidylglycerophosphate synthase, respectively. The L-1-phosphatidylserine transforms into L-1-phosphatidylethanolamine through a phosphatidylserine decarboxylase. On the other hand, L-1-phosphatidylglycerol-phosphate gets transformed into an L-1-phosphatidyl-glycerol through a phosphatidylglycerophosphatase. These 2 products combine to produce a cardiolipin and an ethanolamine. The L-1 phosphatidyl-glycerol can also interact with cardiolipin synthase resulting in a glycerol and a cardiolipin.